IMP synthesis in Arabidopsis thaliana
Subsystem of Arnold2014_WT_Cntl_Loopless_Rmax (HAHerrmann/FluxSamplingCol0Fum2), a genome-scale metabolic model of Arabidopsis thaliana. It holds 10 reactions and 12 genes.

1. ATase_h, EC 2.4.2.14
   Glutamine + H2O, water + 5-Phosphoribosyl 1-pyrophosphate → Diphosphate, Pyrophosphate + Glutamate + H+, proton + 5-Phospho-beta-D-ribosylamine  (chloroplast)
   Genes: ASE1 or ASE2 or ASE3 Closed in the default model.

2. Adenylo-SCA lyase, EC 4.3.2.2
   1-(5-Phosphoribosyl)-4-(N-succino-carboxamide)-5-aminoimidazole + H+, proton → Fumarate + 5-Amino-1-(5-Phospho-D-ribosyl)imidazole-4-carboxamide  (chloroplast)
   Genes: AT4G18440 or AT1G36280 Closed in the default model.

3. AICAR formyltransferase, EC 2.1.2.3
   5-Amino-1-(5-Phospho-D-ribosyl)imidazole-4-carboxamide + 10-Formyltetrahydrofolate → 2 H+, proton + 5,6,7,8-Tetrahydrofolate + 5-phosphoribosyl-5-formamido-4-imidazole carboxamide  (chloroplast)
   Genes: AT2G35040 Closed in the default model.

4. IMP cyclohydrolase, EC 3.5.4.10
   5-phosphoribosyl-5-formamido-4-imidazole carboxamide → Inosine 5-phosphate + H2O, water  (chloroplast)
   Genes: AT2G35040 Closed in the default model.

5. FGAM synthase, EC 6.3.5.3
   Glutamine + Adenosine triphosphate + 5-Phospho-D-ribosyl-N-formylglycineamide + H2O, water → Adenosine diphosphate + 2 H+, proton + 5-Phospho-D-ribosyl-N-formylglycineamidine + Glutamate + Orthophosphate  (chloroplast)
   Genes: PUR4 Closed in the default model.

6. FGAM cyclo-ligase, EC 6.3.3.1
   Adenosine triphosphate + 5-Phospho-D-ribosyl-N-formylglycineamidine → Adenosine diphosphate + 5-Aminoimidazole ribonucleotide + H+, proton + Orthophosphate  (chloroplast)
   Genes: PUR5 Closed in the default model.

7. AIR carboxylase, EC 4.1.1.21
   5-Aminoimidazole ribonucleotide + CO2, carbon dioxide → 4-Carboxyaminoimidazole ribonucleotide + H+, proton  (chloroplast)
   Genes: AT2G37690 Closed in the default model.

8. SAICAR synthase, EC 6.3.2.6
   4-Carboxyaminoimidazole ribonucleotide + Adenosine triphosphate + Aspartate → Adenosine diphosphate + H+, proton + 1-(5-Phosphoribosyl)-4-(N-succino-carboxamide)-5-aminoimidazole + Orthophosphate  (chloroplast)
   Genes: PUR7 Closed in the default model.

9. PRA-Gly ligase, EC 6.3.4.13
   5-Phospho-beta-D-ribosylamine + Adenosine triphosphate + Glycine → Adenosine diphosphate + 5-Phospho-D-ribosylglycineamide + H+, proton + Orthophosphate  (chloroplast)
   Genes: PUR2 Closed in the default model.

10. GAR formyltransferase, EC 2.1.2.2
   5-Phospho-D-ribosylglycineamide + 10-Formyltetrahydrofolate → 2 H+, proton + 5-Phospho-D-ribosyl-N-formylglycineamide + 5,6,7,8-Tetrahydrofolate  (chloroplast)
   Genes: AT1G31220 Closed in the default model.